One subsystem of 1338.85 (emmamglass/PATHGENN), a genome-scale metabolic model of Streptococcus intermedius: 14 reactions and 23 genes.
The model file names no subsystems; reactions are grouped by the subsystem or pathway that their identifiers have in BiGG, VMH, KEGG or MetaCyc, so a group may be only a fragment of its pathway.
Identifiers like sanc:SANR_0093 are KEGG genes, often of other species, which seem to stand in for this genome's matching genes.

reaction | equation | compartment | EC | gene rule | PMID
R06212 | Sucrose + Protein N-pros-phosphohistidine <=> 6-Phosphosucrose + Protein histidine | cytosol | 2.7.1.69 | sanc:SANR_0093 or sib:SIR_1503 | -
Beta-Fructofuranosidase | H2O + 6-Phosphosucrose <=> D-glucose-6-phosphate + D-Fructose | cytosol | 3.2.1.26 | sib:SIR_1504 or sie:SCIM_1181 | -
Protein-N(pai)-phosphohistidine:sugar N(pai)-phosphotransferase | Maltose + Protein N-pros-phosphohistidine <=> maltose-6-phosphate + Protein histidine | cytosol | 2.7.1.69 | sie:SCIM_1566 or siu:SII_0336 or siu:SII_0337 | -
rxn11965 | TRHL + Protein N-pros-phosphohistidine <=> Trehalose 6-phosphate + Protein histidine | cytosol | 2.7.1.69 | siu:SII_0336 or siu:SII_1263 | -
Alpha,Alpha-Trehalose-6-Phosphate Phosphoglucohydrolase | H2O + Trehalose 6-phosphate <=> ALPHA-D-GLUCOSE + 6-O-phosphonato-alpha-D-glucopyranose | cytosol | 3.2.1.122 | siu:SII_1262 | -
R06088 | H2O + Sucrose <=> FRUCTOSE + ALPHA-D-GLUCOSE | cytosol | 3.2.1.20, 3.2.1.26, 3.2.1.48 | sib:SIR_1504 or laci:CW733_16145 or sie:SCIM_1181 | -
maltose glucohydrolase | H2O + Maltose <=> 2 ALPHA-D-GLUCOSE | cytosol | 3.2.1.20 | laci:CW733_16145 | -
Isomaltose 6-alpha-D-glucanohydrolase | Brachiose + H2O <=> beta-D-Glucose + ALPHA-D-GLUCOSE | cytosol | 3.2.1.10 | cbe:Cbei_0735 | -
Cellobiose Glucohydrolase | CELB + H2O <=> 2 beta-D-Glucose | cytosol | 3.2.1.21 | noa:BKM31_32915 | -
Hexokinase | ATP + FRUCTOSE <=> ADP + H+ + 6-O-phosphonato-beta-D-fructofuranose | cytosol | 2.7.1.1, 2.7.1.4 | sib:SIR_1502 | -
D-Glucoside glucohydrolase | D-Glucoside + H2O <=> D-Glucose + ROH | cytosol | 3.2.1.21 | noa:BKM31_32915 | -
Adenosine Diphosphate Glucose Pyrophosphorylase | Glucose-1-phosphate + ATP => ADPglucose + PPi | cytosol | 2.7.7.27 | sie:SCIM_1116 or siu:SII_0465 | -
1,4-alpha-D-Glucan:orthophosphate alpha-D-glucosyltransferase | Amylose + Glucose-1-phosphate <=> Starch + Phosphate | cytosol | 2.4.1.1 | jep:BW721_00145 or let:O77CONTIG1_04657 or siu:SII_1784 or sie:SCIM_0892 or siu:SII_1785 or sib:SIR_1826 or sib:SIR_0483 | -
Udp-Glucuronate Decarboxylase | H+ + UDPglucuronate => UDP-xylose + CO2 | cytosol | 4.1.1.35 | pbv:AR543_01970 | -

Genes: sanc:SANR_0093, sib:SIR_1503, noa:BKM31_32915, sie:SCIM_1116, siu:SII_0465, sie:SCIM_1566, siu:SII_0336, siu:SII_0337, jep:BW721_00145, let:O77CONTIG1_04657, siu:SII_1784, sie:SCIM_0892, siu:SII_1785, sib:SIR_1826, sib:SIR_0483, sib:SIR_1504, sie:SCIM_1181, laci:CW733_16145, sib:SIR_1502, siu:SII_1263, cbe:Cbei_0735, siu:SII_1262, pbv:AR543_01970

Subsystem: Starch and sucrose metabolism